One subsystem of AGORA2 Aeromonas hydrophila SNUFPC A8, a genome-scale metabolic model of Aeromonas hydrophila SNUFPC A8, version 2.01: 13 reactions and 18 genes.

1. D-Glutamate hydro-lyase (cyclizing)
   D-Glutamate ⇌ 5-Oxo-D-proline + H2O  (cytosol)
   Genes: AH8_RS0104565

2. glutamate racemase, EC 5.1.1.3
   D-Glutamate ⇌ L-glutamate  (cytosol)
   Genes: 1232673.3.3512.peg

3. 4-aminobutyrate transaminase, EC 2.6.1.19
   4-Aminobutanoate + 2-Oxoglutarate ⇌ L-glutamate + Succinic semialdehyde  (cytosol)
   Genes: AH8_RS0119415

4. ATP:L-glutamate 1-phosphotransferase
   ATP + L-glutamate + H+ ⇌ ADP + L-Glutamyl 1-phosphate  (cytosol)
   Genes: WP_011704731.1 or AH8_RS0118980

5. Glutamine Synthetase, EC 6.3.1.2
   ATP + L-glutamate + Ammonium → ADP + L-glutamine + H+ + phosphate  (cytosol)
   Genes: 1232673.3.3586_18.peg

6. glutaminase, EC 1.4.1.13, 1.4.7.1, 3.5.1.2, 3.5.1.38, 4.3.3.6, 6.3.4.2, 6.3.5.2, 6.3.5.4, 6.3.5.5
   L-glutamine + H2O → L-glutamate + Ammonium  (cytosol)
   Genes: 1232673.3.4063.peg

7. Glutamate Decarboxylase, EC 4.1.1.15
   L-glutamate + H+ → 4-Aminobutanoate + CO2  (cytosol)
   Genes: AH8_RS0119245 or AH8_RS0121240 or WP_017409891.1

8. glutamate dehydrogenase (NAD), EC 1.4.1.4
   L-glutamate + H2O + NAD+ → 2-Oxoglutarate + H+ + NADH + Ammonium  (cytosol)
   Genes: 1232673.3.2848_7.peg

9. glutamate dehydrogenase (NADP), EC 1.4.1.4
   L-glutamate + H2O + NADP+ ⇌ 2-Oxoglutarate + H+ + NADPH + Ammonium  (cytosol)
   Genes: 1232673.3.2621_8.peg

10. L-Glutamate:NADP+ oxidoreductase (transaminating), EC 1.4.1.13
   2 L-glutamate + NADP+ ⇌ 2-Oxoglutarate + L-glutamine + H+ + NADPH  (cytosol)
   Genes: AH8_RS0120565 and AH8_RS0120570

11. glutamate synthase (NADH2), EC 1.4.1.13
   2-Oxoglutarate + L-glutamine + H+ + NADH → 2 L-glutamate + NAD+  (cytosol)
   Genes: 1232673.3.1339_2.peg or 1232673.3.4043_2.peg or 1232673.3.4044_1.peg

12. 1-pyrroline-5-carboxylate dehydrogenase, EC 1.5.1.12
   1-Pyrroline-5-carboxylate + 2 H2O + NAD+ → L-glutamate + H+ + NADH  (cytosol)
   Genes: AH8_RS0119005

13. 1-pyrroline-5-carboxylate dehydrogenase, EC 1.5.1.12
   L-Glutamate 5-semialdehyde + H2O + NAD+ → L-glutamate + 2 H+ + NADH  (cytosol)
   Genes: AH8_RS0119005

Genes: AH8_RS0119415, WP_011704731.1, AH8_RS0118980, 1232673.3.3586_18.peg, AH8_RS0119245, AH8_RS0121240, WP_017409891.1, 1232673.3.2848_7.peg, 1232673.3.2621_8.peg, AH8_RS0104565, 1232673.3.4063.peg, AH8_RS0120565, AH8_RS0120570, 1232673.3.3512.peg, 1232673.3.1339_2.peg, 1232673.3.4043_2.peg, 1232673.3.4044_1.peg, AH8_RS0119005

Subsystem: Glutamate metabolism